# Cardiolipin Biosynthesis CL(16:0/16:0/14:0/16:1(9Z)) (SMP0672804)

Organism: Escherichia coli K-12
Category: Metabolite Pathway / Metabolic
Propagated by homology from SMP0641411

## Summary
Phospholipids are membrane components in E. coli. The major phospholipids of E. coli are phosphatidylethanolamine, phosphatidylglycerol, and cardiolipin. All phospholipids contain sn-glycerol-3-phosphate esterified with fatty acids at the sn-1 and sn-2 positions. The reaction starts from a glycerone phosphate (dihydroxyacetone phosphate) produced in glycolysis. The glycerone phosphate is transformed into an sn-glycerol 3-phosphate (glycerol 3 phosphate) by NADPH-driven glycerol-3-phosphate dehydrogenase. sn-Glycerol 3-phosphate is transformed to a 1-acyl-sn-glycerol 3-phosphate (lysophosphatidic acid). This can be achieved by an sn-glycerol-3-phosphate acyltransferase that interacts either with a long-chain acyl-CoA or with an acyl-[acp]. The 1-acyl-sn-glycerol 3-phosphate is transformed into a 1,2-diacyl-sn-glycerol 3-phosphate (phosphatidic acid) through a 1-acylglycerol-3-phosphate O-acyltransferase. This compound is then converted into a CPD-diacylglycerol through a CTP phosphatidate cytididyltransferase. CPD-diacylglycerol can be transformed either into an L-1-phosphatidylserine or an L-1-phosphatidylglycerol-phosphate through a phosphatidylserine synthase or a phosphatidylglycerophosphate synthase, respectively. The L-1-phosphatidylserine transforms into L-1-phosphatidylethanolamine through a phosphatidylserine decarboxylase. On the other hand, L-1-phosphatidylglycerol-phosphate gets transformed into an L-1-phosphatidyl-glycerol through a phosphatidylglycerophosphatase. These 2 products combine to produce a cardiolipin and an ethanolamine. The L-1 phosphatidyl-glycerol can also interact with cardiolipin synthase resulting in a glycerol and a cardiolipin.

## References
PMID 8041620, PMID 9278503, PMID 16738553, PMID 10074094, PMID 6251087, PMID 6997313, PMID 1557036, PMID 2995358, PMID 2002065, PMID 9205837, PMID 3042771, PMID 7610040, PMID 2846511, PMID 8940025, PMID 9097039, PMID 2846510, PMID 8905232